Generated from BioCyc Pathway/Genome Database (eriwitt/HelpColForPTools): coenzyme A biosynthesis I (prokaryotic)
Organism: an organism or community that the file does not name
4 reactions and 3 genes.

- (R)-4'-phosphopantothenate + L-cysteine + CTP -> H+ + (R)-4'-phosphopantothenoyl-L-cysteine + diphosphate + CMP in the CCO-CYTOSOL. phosphopantothenate-cysteine ligase (EC 6.3.2.5), encoded by Swol_1235.
- H+ + (R)-4'-phosphopantothenoyl-L-cysteine -> 4'-phosphopantetheine + CO2 in the CCO-CYTOSOL. N-[(R)-4'-Phosphopantothenoyl]-L-cysteine carboxy-lyase (EC 4.1.1.36), encoded by Swol_1235.
- H+ + 4'-phosphopantetheine + ATP -> 3'-dephospho-CoA + diphosphate in the CCO-CYTOSOL. ATP:pantetheine-4'-phosphate adenylyltransferase (EC 2.7.7.3), encoded by Swol_0699.
- 3'-dephospho-CoA + ATP -> H+ + CoA + ADP in the CCO-CYTOSOL. ATP:dephospho-CoA 3'-phosphotransferase (EC 2.7.1.24), encoded by Swol_2014.